Pyruvate metabolism in Helicobacter pylori Hp H 24b
Subsystem of AGORA2 Helicobacter pylori Hp H 24b, a genome-scale metabolic model of Helicobacter pylori Hp H 24b, version 2.01. It holds 9 reactions and 18 genes.
Reactions are grouped by the subsystem they have in other AGORA2 strains.

reaction | equation | compartment | EC | gene rule | PMID
Acetyl-CoA:carbon-dioxide ligase (ADP-forming) | Acetyl-CoA + Carboxybiotin-carboxyl-carrier protein -> Holocarboxylase (biotin covalent bound to Lys residue of apoC) + Malonyl-CoA | cytoplasm | 6.4.1.2 | AYS76_RS03510 and AYS76_RS05475 | -
acetate kinase | Acetate + ATP <-> Acetyl phosphate + ADP | cytoplasm | 2.7.2.1 | WP_000404801.1 or AYS76_RS05240 | -
phosphotransacetylase | Acetyl-CoA + phosphate <-> Acetyl phosphate + CoA | cytoplasm | 2.3.1.8 | WP_001191509.1 or AYS76_RS05245 | -
Acyl-CoA hydrolase | Acyl coenzyme A + H2O <-> R total + CoA + 2 H+ | cytoplasm | - | AYS76_RS05170 | -
(R)-Acetoin racemase | (R)-Acetoin <-> (S)-Acetoin | cytoplasm | - | AYS76_RS07250 or WP_000861425.1 | -
(S)-alpha-hydroxyglutarate dehydrogenase | NAD+ + (S)-2-Hydroxyglutarate <-> 2-Oxoglutarate + H+ + NADH | cytoplasm | - | WP_000285087.1 or AYS76_RS00870 | -
alcohol dehydrogenase (glycerol) | D-Glyceraldehyde + H+ + NADH <-> Glycerol + NAD+ | cytoplasm | 1.1.1.1 | AYS76_RS02730 or AYS76_RS07310 | -
Pyruvate-flavodoxin oxidoreductase (EC 1.2.7.-) | Acetyl-CoA + CO2 + Reduced ferredoxin <-> CoA + Oxidized ferredoxin + H+ + Pyruvate | cytoplasm | 1.2.7.1 | AYS76_RS02705 or AYS76_RS02690 or AYS76_RS02695 or AYS76_RS02700 | -
2-aceto-2-hydroxybutanoate synthase | 2-Oxobutanoate + H+ + Pyruvate -> (S)-2-Aceto-2-hydroxybutanoate + CO2 | cytoplasm | 2.2.1.6 | WP_001232637.1 | -

Genes: AYS76_RS03510, AYS76_RS05475, WP_001232637.1, WP_000404801.1, AYS76_RS05240, AYS76_RS05170, AYS76_RS07250, WP_000861425.1, WP_000285087.1, AYS76_RS00870, AYS76_RS02730, AYS76_RS07310, AYS76_RS02705, AYS76_RS02690, AYS76_RS02695, AYS76_RS02700, WP_001191509.1, AYS76_RS05245